Gut microbiome atlas model msp_0334: Riboflavin metabolism
Organism: Erysipelotrichaceae bacterium 5 2 54FAA / [Eubacterium] sp. 3 1 31 (metagenomic species pangenome msp_0334)
7 reactions.
The model file names no subsystems; reactions are grouped by the subsystem or pathway that their identifiers have in BiGG, VMH, KEGG or MetaCyc, so a group may be only a fragment of its pathway.

reaction | equation | compartment | EC | gene rule | PMID
6,7-Dimethyl-8-(1-D-ribityl)lumazine:6,7-dimethyl-8-(1-D-ribityl) | 2 6-7-Dimethyl-8--1-D-ribityllumazine => Riboflavin + 4--1-D-Ribitylamino-5-aminouracil | cytosol | 2.5.1.9 | - | -
ATP:riboflavin 5'-phosphotransferase | ATP + Riboflavin => ADP + FMN | cytosol | 2.7.1.26 | - | -
ATP:FMN adenylyltransferase | ATP + FMN => PPi + FAD | cytosol | 2.7.7.2 | - | -
Riboflavin-5-phosphate phosphohydrolase (acid optimum) | H2O + FMN => Phosphate + H+ + Riboflavin | cytosol | 3.1.3.2 | - | -
2,5-Diamino-6-hydroxy-4-(5-phosphoribosylamino)-pyrimidine | H2O + H+ + 2,5-Diamino-6-(5'-phosphoribosylamino)-4-pyrimidineone => NH3 + 5-Amino-6--5-phosphoribosylaminouracil | cytosol | 3.5.4.26 | - | -
5-amino-6-(5-phosphoribitylamino)uracil:NADP+ 1'-oxidoreductase | NADPH + H+ + 5-Amino-6--5-phosphoribosylaminouracil => NADP + 5-Amino-6--5-phosphoribitylaminouracil | cytosol | 1.1.1.193 | - | -
pyrimidine phosphatase | H2O + 5-Amino-6--5-phosphoribitylaminouracil => Phosphate + H+ + 4--1-D-Ribitylamino-5-aminouracil | cytosol | 3.1.3.- | - | -